BF_SR_Cellulose (itsamit/BovineGut): Xylene degradation
Organism: an organism or community that the file does not name
4 reactions and 2 genes.
The model file names no subsystems; reactions are grouped by the subsystem or pathway that their identifiers have in BiGG, VMH, KEGG or MetaCyc, so a group may be only a fragment of its pathway.

reaction | equation | compartment | EC | gene rule | PMID
2-Hydroxy-6-oxo-7-methylocta-2,4-dienoate acylhydrolase | 2-Hydroxy-6-oxo-7-methylocta-2,4-dienoate + H2O ⇌ Isobutyrate + H+ + Oxopent-4-enoate | c0sr | 3.7.1.- | fig|6666666.1104745.peg.1707 | -
2-hydroxymuconic semi-aldehyde (m-xylene) | Acetate + H+ + Oxopent-4-enoate ⇌ 2-Hydroxy-6-oxo-hept-2,4-dienoate + H2O | c0sr | 3.7.1.- | fig|6666666.1104745.peg.1707 | -
2-Hydroxy-6-oxo-7-methylocta-2,4-dienoate acylhydrolase | 2-Hydroxy-6-oxo-7-methylocta-2,4-dienoate + H2O ⇌ Isobutyrate + H+ + Oxopent-4-enoate | c0bf | 3.7.1.- | fig|6666666.1032887.peg.2174 | -
2-hydroxymuconic semi-aldehyde (m-xylene) | Acetate + H+ + Oxopent-4-enoate ⇌ 2-Hydroxy-6-oxo-hept-2,4-dienoate + H2O | c0bf | 3.7.1.- | fig|6666666.1032887.peg.2174 | -